Iron uptake and metabolism in an organism or community that the file does not name
Subsystem of SRR9206468.asm1 (Gibbons-Lab/2021_microbiome_course_data), a genome-scale metabolic model of an organism or community that the file does not name. It holds 10 reactions and 4 genes.
The model file names no subsystems; reactions are grouped by the subsystem or pathway that their identifiers have in BiGG, VMH, KEGG or MetaCyc, so a group may be only a fragment of its pathway.

- Iron(III) chelated carboxymycobactin T (R=8 carbon, final carbon is carboxyl group) [extracellular space] + H+ [periplasm] → Iron(III) chelated carboxymycobactin T (R=8 carbon, final carbon is carboxyl group) [periplasm] + H+ [cytosol]. Carboxymycobactin transport via ton system  extracellular, encoded by k141_14_133.
- ATP [cytosol] + Iron(III) chelated carboxymycobactin T (R=8 carbon, final carbon is carboxyl group) [periplasm] + H2O [cytosol] → ADP [cytosol] + Iron(III) chelated carboxymycobactin T (R=8 carbon, final carbon is carboxyl group) [cytosol] + H+ [cytosol] + Phosphate [cytosol]. Carboxymycobactin transport via ABC system  periplasm, encoded by k141_121_38 and k141_90_40.
- Carboxymycobactin T (R=8 carbon, final carbon is carboxyl group) [cytosol] + H+ [periplasm] → Carboxymycobactin T (R=8 carbon, final carbon is carboxyl group) [periplasm] + H+ [cytosol]. Carboxymycobactin secretion  to periplasm, no gene assigned.
- Carboxymycobactin T (R=8 carbon, final carbon is carboxyl group) [periplasm] + H+ [periplasm] → Carboxymycobactin T (R=8 carbon, final carbon is carboxyl group) [extracellular space] + H+ [cytosol]. Carboxymycobactin secretion  to extracellular, no gene assigned.
- ATP [cytosol] + Fe(III)dicitrate [periplasm] + H2O [cytosol] → ADP [cytosol] + Fe(III)dicitrate [cytosol] + H+ [cytosol] + Phosphate [cytosol]. Iron transport from ferric dicitrate via ABC system  periplasm, encoded by k141_121_38 and k141_90_40.
- 2 Citrate + Iron (Fe3+) ⇌ Fe(III)dicitrate in the cytosol. Ferric dicitrate chelation, spontaneous (no gene).
- Ferrypyoverdine P putida KT2440 specific [extracellular space] + H+ [periplasm] → Ferrypyoverdine P putida KT2440 specific [periplasm] + H+ [cytosol]. Ferrypioverdine  Pputida specific  Ton dependent transport, encoded by k141_14_133.
- 2 Ferrypyoverdine P putida KT2440 specific + Reduced pyrroloquinoline-quinone ⇌ 2 Fe2+ + 2 H+ + Pyrroloquinoline-quinone + 2 Pyoverdine P putida specific in the periplasm. Ferrypyoverdine  dissociation reduction  Pputida specific, no gene assigned.
- ATP [cytosol] + H2O [cytosol] + Pyoverdine P putida specific [periplasm] → ADP [cytosol] + H+ [cytosol] + Phosphate [cytosol] + Pyoverdine P putida specific [extracellular space]. Pyoverdine export system, encoded by k141_136_8.
- Iron (Fe3+) + Pyoverdine P putida specific ⇌ Ferrypyoverdine P putida KT2440 specific in the extracellular space. Ferripyoverdine complex formation  P putida KT2440 specific, spontaneous (no gene).

Genes: k141_121_38, k141_90_40, k141_14_133, k141_136_8